reductive glycine pathway of autotrophic CO2 fixation in an organism or community that the file does not name
Subsystem of output (mishakula-group/BioEMMA_article), a genome-scale metabolic model of an organism or community that the file does not name. It holds 10 reactions and 9 genes.

1. Acetate:CoA ligase (AMP-forming) (rxn00175_c0), EC 6.2.1.1
   ATP + CoA + Acetate -> PPi + H+ + AMP + Acetyl-CoA  (cytosol)
   Genes: BJKHBEAE_01755 or BJKHBEAE_03349

2. pyruvate ferredoxin oxidoreductase (rxn05938_c0), EC 1.2.7.1
   H+ + CO2 + Acetyl-CoA + 2 Reducedferredoxin <-> Pyruvate + CoA + 2 Oxidizedferredoxin  (cytosol)

3. ATP:acetate phosphotransferase (rxn00225_c0), EC 2.7.2.1
   ATP + Acetate <-> ADP + Acetylphosphate  (cytosol)
   Genes: BJKHBEAE_00140 or BJKHBEAE_01008 or BJKHBEAE_01246 or BJKHBEAE_01247 or BJKHBEAE_01921

4. ATP:acetate adenylyltransferase (rxn00226_c0), EC 6.2.1.1
   ATP + Acetate -> PPi + Acetyl adenylate  (cytosol)
   Genes: BJKHBEAE_01755 or BJKHBEAE_03349

5. acetyl adenylate:CoA acetyltransferase (rxn00176_c0), EC 6.2.1.1
   CoA + Acetyl adenylate -> H+ + AMP + Acetyl-CoA  (cytosol)
   Genes: BJKHBEAE_01755 or BJKHBEAE_03349

6. Formate:tetrahydrofolate ligase (ADP-forming) (rxn00690_c0), EC 6.3.4.3
   ATP + Formate + Tetrahydrofolate -> Phosphate + ADP + 10-Formyltetrahydrofolate  (cytosol)

7. 5,10-Methenyltetrahydrofolate 5-hydrolase(decyclizing) (rxn01211_c0), EC 3.5.4.9
   H2O + 5-10-Methenyltetrahydrofolate <-> H+ + 10-Formyltetrahydrofolate  (cytosol)
   Genes: BJKHBEAE_03819

8. glycine synthase (rxn00908_c0), EC 1.4.1.27
   NAD + Glycine + Tetrahydrofolate -> CO2 + NH3 + NADH + 5-10-Methylenetetrahydrofolate  (cytosol)
   Genes: BJKHBEAE_02365

9. 5,10-methylenetetrahydrofolate:NADP+ oxidoreductase (rxn00907_c0), EC 1.5.1.5
   NADP + 5-10-Methylenetetrahydrofolate <-> NADPH + 5-10-Methenyltetrahydrofolate  (cytosol)
   Genes: BJKHBEAE_03819

10. ATP:propanoate phosphotransferase (rxn00985_c0), EC 2.7.2.15, 2.7.2.1
   ATP + Propionate <-> ADP + Propionyl phosphate  (cytosol)
   Genes: BJKHBEAE_00140 or BJKHBEAE_01008 or BJKHBEAE_01246 or BJKHBEAE_01247 or BJKHBEAE_01921

Genes: BJKHBEAE_01755, BJKHBEAE_03349, BJKHBEAE_00140, BJKHBEAE_01008, BJKHBEAE_01246, BJKHBEAE_01247, BJKHBEAE_01921, BJKHBEAE_03819, BJKHBEAE_02365